Path2Models BMID000000140354: N-Glycan biosynthesis
Organism: Streptomyces cattleya (strain ATCC 35852 / DSM 46488 / JCM 4925 / NBRC 14057 / NRRL 8057)
2 reactions and 3 genes.
The model assigns no subsystems; reactions are grouped by the KEGG pathway of their KEGG reaction, so a group may be only a fragment of its pathway. Arrows are two-way because the pipeline did not curate directions.

reaction | equation | compartment | EC | gene rule | PMID
MNXR16406_i: R05982_c | 4 H2O + MNXM6479 <=> 4 D-mannopyranose + MNXM9328 | intracellular | 3.2.1.113 | SCAT_4875 | -
MNXR59218_i: GDPmannose:dolichyl-phosphate O-beta-D-mannosyltransferase | H(+) + GDP-alpha-D-mannose + Dolichyl phosphate <=> Dolichyl phosphate D-mannose + GDP(2-) | intracellular | 2.4.1.83 | SCAT_4241 or SCAT_5395 | -